One subsystem of ecore (jotech/gapseq), a genome-scale metabolic model of an organism or community that the file does not name: 5 reactions and 4 genes.
The model file names no subsystems; reactions are grouped by the subsystem or pathway that their identifiers have in BiGG, VMH, KEGG or MetaCyc, so a group may be only a fragment of its pathway.

1. glutamine synthetase, putative, EC 6.3.1.2
   ATP + NH3 + Undecaprenyl-diphospho-N-acetylmuramoyl-(N-acetylglucosamine)-L-alanyl-D-glutamyl-L-lysyl-D-alanyl-D-alanine → ADP + Phosphate + H+ + Undecaprenyl-diphospho-N-acetylmuramoyl-(N-acetylglucosamine)-L-alanyl-D-glutaminyl-L-lysyl-D-alanyl-D-alanine  (cytosol)
   Genes: sp_P0A9C5_GLN1B_ECOLI

2. glutamine synthetase, putative, EC 6.3.1.2
   ATP + NH3 + Undecaprenyl-diphospho-N-acetylmuramoyl--N-acetylglucosamine-L-ala-D-glu-meso-2-6-diaminopimeloyl-D-ala-D-ala → ADP + Phosphate + H+ + Undecaprenyl-diphospho-N-acetylmuramoyl-(N-acetylglucosamine)-L-alanyl-D-glutaminyl-meso-2,6-diaminopimeloyl-D-alanyl-D-alanine  (cytosol)
   Genes: sp_P0A9C5_GLN1B_ECOLI

3. L-Glutamate:NADP+ oxidoreductase (deaminating), EC 1.4.1.13
   H2O + NADP + L-Glutamate ⇌ H+ + NADPH + 2-Oxoglutarate + NH3  (cytosol)
   Genes: (sp_P09831_GLTB_ECOLI and sp_P09832_GLTD_ECOLI) or sp_P00370_DHE4_ECOLI

4. L-Glutamate:ferredoxin oxidoreductase (transaminating), EC 1.4.7.1
   2 H+ + 2-Oxoglutarate + L-Glutamine + 2 Reducedferredoxin → 2 L-Glutamate + 2 Oxidizedferredoxin  (cytosol)
   Genes: sp_P09831_GLTB_ECOLI

5. L-Glutamate:ammonia ligase (ADP-forming), EC 6.3.1.2
   ATP + L-Glutamate + NH3 → ADP + Phosphate + H+ + L-Glutamine  (cytosol)
   Genes: sp_P0A9C5_GLN1B_ECOLI

Genes: sp_P09831_GLTB_ECOLI, sp_P09832_GLTD_ECOLI, sp_P00370_DHE4_ECOLI, sp_P0A9C5_GLN1B_ECOLI

Subsystem: ammonia assimilation cycle II